One subsystem of 1737424.0 (lanl/friendlyNets), a genome-scale metabolic model of Blautia massiliensis (ex Durand et al. 2017): 9 reactions and 12 genes.
The model file names no subsystems; reactions are grouped by the subsystem or pathway that their identifiers have in BiGG, VMH, KEGG or MetaCyc, so a group may be only a fragment of its pathway.

1. 5-methyltetrahydrofolate:NADP+ oxidoreductase, EC 1.5.1.20
   NADP + 5-Methyltetrahydrofolate <-> NADPH + 5-10-Methylenetetrahydrofolate + H+  (cytosol)
   Genes: UEA28315.1 or UEA29958.1

2. 5,10-methylenetetrahydrofolate:NADP+ oxidoreductase, EC 1.5.1.5
   NADP + 5-10-Methylenetetrahydrofolate <-> 5-10-Methenyltetrahydrofolate + NADPH  (cytosol)
   Genes: UEA29970.1

3. 5,10-Methenyltetrahydrofolate 5-hydrolase(decyclizing), EC 3.5.4.9
   H2O + 5-10-Methenyltetrahydrofolate <-> H+ + 10-Formyltetrahydrofolate  (cytosol)
   Genes: UEA29970.1

4. 5-Formiminotetrahydrofolate ammonia-lyase (cyclizing), EC 4.3.1.4
   NH3 + 5-10-Methenyltetrahydrofolate -> 5-Formiminotetrahydrofolate + 2 H+  (cytosol)
   Genes: UEA29969.1

5. rxn03005, EC 2.1.2.2
   N-Formyl-GAR + 2 H+ + Tetrahydrofolate <-> GAR + H2O + 5-10-Methenyltetrahydrofolate  (cytosol)
   Genes: UEA29883.1

6. 5-Formyltetrahydrofolate cyclo-ligase (ADP-forming), EC 6.3.3.2
   5-Formyltetrahydrofolate + ATP -> ADP + Phosphate + 5-10-Methenyltetrahydrofolate  (cytosol)
   Genes: UEA27261.1 or UEA30543.1

7. Formate:tetrahydrofolate ligase (ADP-forming), EC 6.3.4.3
   Tetrahydrofolate + ATP + Formate -> ADP + Phosphate + 10-Formyltetrahydrofolate  (cytosol)
   Genes: UEA29564.1 or UEA29968.1

8. 5,6,7,8-Tetrahydrofolate:NADP+ oxidoreductase, EC 1.5.1.3
   NADP + Tetrahydrofolate <-> NADPH + H+ + Dihydrofolate  (cytosol)
   Genes: UEA29338.1 or UEA27785.1 or UEA28154.1

9. Dihydrofolate:NADP+ oxidoreductase, EC 1.5.1.3
   Dihydrofolate + NADP <-> Folate + NADPH + H+  (cytosol)
   Genes: UEA29338.1 or UEA27785.1 or UEA28154.1

Genes: UEA28315.1, UEA29958.1, UEA29970.1, UEA29969.1, UEA27261.1, UEA30543.1, UEA29564.1, UEA29968.1, UEA29883.1, UEA29338.1, UEA27785.1, UEA28154.1

Subsystem: One carbon pool by folate